Escherichia coli str. K-12 substr. MG1655 (brsynth/rpExtractSink): seed:Alanine biosynthesis/Cysteine to L Alanine
Organism: Escherichia coli K-12
4 reactions and 4 genes.
The model file names no subsystems; reactions are grouped by the subsystem or pathway that their identifiers have in BiGG, VMH, KEGG or MetaCyc, so a group may be only a fragment of its pathway.

1. R20F27F8B, EC 5.1.1.1
   D-alanine ⇌ L-alanine  (cytoplasm)
   Genes: ALR1_ECOLI or ALR2_ECOLI
   Rhea 20249, 20250; KEGG R00401; MetaNetX MNXR95693

2. R98D4EF19, EC 2.6.1.2
   2-oxoglutarate + L-alanine ⇌ pyruvate + L-glutamate  (cytoplasm)
   Rhea 19453, 19454; KEGG R00258; MetaNetX MNXR95698

3. R16FBD0E6, EC 2.6.1.42, 2.6.1.6
   L-valine + 2-oxoglutarate ⇌ 3-methyl-2-oxobutanoate + L-glutamate  (cytoplasm)
   Genes: ILVE_ECOLI
   Rhea 24813, 24814; KEGG R01214; MetaNetX MNXR96230

4. RF6DE0874, EC 2.6.1.66
   3-methyl-2-oxobutanoate + L-alanine → L-valine + pyruvate  (cytoplasm)
   Genes: AVTA_ECOLI
   Rhea 22912, 22913; KEGG R01215; MetaNetX MNXR105217